A KEGG organism pathway
Organism: Shewanella sp. W3-18-1 (Prokaryotes > Bacteria > other Gammaproteobacteria > Shewanella)
Derived from the reference map by orthology, which does not show that the pathway is active here.

[Genes]
  Sputw3181_1853: transcription-repair coupling factor [K03723; EC 5.6.2.4]
  Sputw3181_3536: Excinuclease ABC subunit A [K03701]
  Sputw3181_2157: Excinuclease ABC subunit B [K03702]
  Sputw3181_2385: Excinuclease ABC subunit C [K03703]
  Sputw3181_0568: ATP-dependent DNA helicase UvrD [K03657; EC 5.6.2.4]
  Sputw3181_0735: conserved hypothetical protein [K03657; EC 5.6.2.4]
  Sputw3181_0045: DNA polymerase I [K02335; EC 2.7.7.7]
  Sputw3181_1645: DNA ligase, NAD-dependent [K01972; EC 6.5.1.2]
  Sputw3181_3759: helix-hairpin-helix motif [K10848; EC 3.1.-.-]

This pathway is Nucleotide excision repair - Shewanella sp. W3-18-1.
KEGG pathway shw03420
Class: Genetic Information Processing > Replication and repair

Nucleotide excision repair (NER) is a mechanism to recognize and repair bulky DNA damage caused by compounds, environmental carcinogens, and exposure to UV-light. In humans hereditary defects in the NER pathway are linked to at least three diseases: xeroderma pigmentosum (XP), Cockayne syndrome (CS), and trichothiodystrophy (TTD). The repair of damaged DNA involves at least 30 polypeptides within two different sub-pathways of NER known as transcription-coupled repair (TCR-NER) and global genome repair (GGR-NER). TCR refers to the expedited repair of lesions located in the actively transcribed strand of genes by RNA polymerase II (RNAP II). In GGR-NER the first step of damage recognition involves XPC-hHR23B complex together with XPE complex (in prokaryotes, uvrAB complex). The following steps of GGR-NER and TCR-NER are similar.

[Related pathways]
  RNA polymerase
